Nicotinate and nicotinamide metabolism - Coxiella endosymbiont of Amblyomma americanum
KEGG pathway cea00760
Organism: Coxiella endosymbiont of Amblyomma americanum (Prokaryotes > Bacteria > other Gammaproteobacteria > Coxiella)
Projected from a reference pathway through KEGG orthologs, so not all of it need apply to this organism.
Class: Metabolism > Metabolism of cofactors and vitamins

NAD biosynthesis, aspartate => quinolinate => NAD (module M00115, complete in this genome):
1) L-Aspartate => Iminoaspartate. L-Aspartate + Oxygen <=> Iminoaspartate + Hydrogen peroxide (R00481, EC 1.4.3.16). Catalysed by L-aspartate oxidase: nadB (Z664_01355).
2) Iminoaspartate => Quinolinate. Quinolinate + 2 H2O + Orthophosphate <=> Iminoaspartate + Glycerone phosphate (R04292, EC 2.5.1.72). Catalysed by quinolinate synthase: nadA (Z664_02815).
3) Quinolinate => Nicotinate D-ribonucleotide. Nicotinate D-ribonucleotide + Diphosphate + CO2 <=> Quinolinate + 5-Phospho-alpha-D-ribose 1-diphosphate (R03348, EC 2.4.2.19). Catalysed by nicotinate-nucleotide pyrophosphorylase (carboxylating): nadC (Z664_01340).
4) Nicotinate D-ribonucleotide <=> Deamino-NAD+. ATP + Nicotinate D-ribonucleotide <=> Diphosphate + Deamino-NAD+ (R03005, EC 2.7.7.18). Catalysed by nicotinate-nucleotide adenylyltransferase: nadD (Z664_02865).
5) Deamino-NAD+ => NAD+. ATP + Deamino-NAD+ + L-Glutamine + H2O <=> AMP + Diphosphate + NAD+ + L-Glutamate (R00257, EC 6.3.5.1). Catalysed by NAD+ synthase (glutamine-hydrolysing): nadE (Z664_02345).

Further reactions:
  Nicotinate D-ribonucleotide => Nicotinate D-ribonucleoside. Nicotinate D-ribonucleotide + H2O <=> Nicotinate D-ribonucleoside + Orthophosphate (R03346, EC 3.1.3.5). Catalysed by 5'/3'-nucleotidase: Z664_00450.
  Nicotinamide D-ribonucleotide <=> NAD+. ATP + Nicotinamide D-ribonucleotide <=> Diphosphate + NAD+ (R00137, EC 2.7.7.18). Catalysed by nicotinate-nucleotide adenylyltransferase: nadD.
  NAD+ => NADP+. ATP + NAD+ <=> ADP + NADP+ (R00104, EC 2.7.1.23). Catalysed by NAD+ kinase: ppnK (Z664_02075).
  Nicotinamide D-ribonucleotide => Nicotinate D-ribonucleotide. Nicotinamide D-ribonucleotide + H2O <=> Nicotinate D-ribonucleotide + Ammonia (R02322, EC 3.5.1.42). Catalysed by nicotinamide-nucleotide amidase: Z664_02445.
  Nicotinamide D-ribonucleotide => Nicotinamide-beta-riboside. Nicotinamide D-ribonucleotide + H2O <=> Nicotinamide-beta-riboside + Orthophosphate (R02323, EC 3.1.3.5). Catalysed by 5'/3'-nucleotidase: Z664_00450.

Modules complete in this genome:
  NAD biosynthesis, aspartate => quinolinate => NAD (M00115)
